Exchange and demand reactions in Escherichia coli str. K-12 substr. MG1655
Subsystem of pMeOH (Rodri-rf/Metabolic_engineering_weird_tests), a genome-scale metabolic model of Escherichia coli str. K-12 substr. MG1655. It holds 322 reactions.

Boundary reactions, extracellular space, both ways: Phosphate; CO2; Iron (Fe3+); H+; Manganese; Fe2+; D-Glucose; Zinc; Magnesium; Calcium; Nickel; Copper; Selenate; Co2+; H2O; Molybdate; Sulfate; Ammonium; Potassium; Sodium; Chloride; O2; Tungstate; Selenite.

Boundary reactions, extracellular space, leaves the system: L-Methionine; L-Methionine Sulfoxide; N-Acetyl-D-glucosamine; Cellobiose; L-Carnitine; Hypoxanthine; L-Isoleucine; L-Lactate; L-Leucine; D-Gluconate; Nitrate; Ornithine; L-Glutamine; L-Proline; D-Mannose; Adenine; 4-Aminobutanoate; Acetate; 2-Oxoglutarate; L-Arginine; Succinate; Thymidine; D-Ribose; L-Tyrosine; Cytidine; Deoxycytidine; Fumarate; D-Sorbitol; L-Glutamate; Guanine; Biotin; Putrescine; Spermidine; Thymine; Xanthosine; Allantoin; Uracil; L-Valine; Xanthine; Deoxyguanosine; L-Arabinose; D-Fructose; D-Galactose; D-Xylose; Deoxyuridine; Formate; Glycine; Hydrogen; L-Lysine; L-Serine; Thiamin; L-Tryptophan; Deoxyinosine; FMN; Oxidized glutathione; Trimethylamine N-oxide; Acetaldehyde; Melibiose; Sucrose; Trehalose; Hexadecenoate (n-C16:1); D-Lactate; Tetradecenoate (n-C14:1); Hydrogen sulfide; Reduced glutathione; Meso-2,6-Diaminoheptanedioate; N-Acetylneuraminate; AMP; Dihydroxyacetone; L-Fucose; D-Methionine; L-tartrate; Taurine; Maltopentaose; D-Glyceraldehyde; D-Glucuronate; NMN; Urea; D-Fructose 6-phosphate; L-Rhamnose; Tetradecanoate (n-C14:0); Glycolate; D-Glucose 6-phosphate; 2-Dehydro-3-deoxy-D-gluconate; S-Methyl-L-methionine; D-Galactarate; L-Idonate; Indole; 3-hydroxycinnamic acid; Acetoacetate; N-Acetyl-D-mannosamine; D-Galacturonate; Adenosine; Inosine; Glycerol 3-phosphate; Butyrate (n-C4:0); Lactose; Octadecanoate (n-C18:0); Cob(I)alamin; Nicotinate; Deoxyadenosine; D-Serine; D-Glucosamine 6-phosphate; 1,5-Diaminopentane; Octadecenoate (n-C18:1); Cyanate; D-Galactonate; Glycine betaine; Sulfite; L-Ascorbate; Beta-Alanine; Agmatine; Myo-Inositol hexakisphosphate; Phosphonate; Hexanoate (n-C6:0); L-Lyxose; N-Acetylmuramate; Decanoate (n-C10:0); D-Allose; Octanoate (n-C8:0); L-Xylulose; GDP; GTP; Trimethylamine; D-Fructuronate; Maltotriose; Cobinamide; Aerobactin; Coprogen; Methane; Adenosylcobalamin; Propionate (n-C3:0); Nitric oxide; Flavin adenine dinucleotide oxidized; Methanol; Fe(III)dicitrate; Fe(III)hydroxamate; Ferrichrome; Fe-enterobactin; Generic ferrioxamine-Fe-III; 3 AMP; Guanosine 3 phosphate; 3 UMP; (R)-Glycerate; (enterobacterial common antigen)x4 core oligosaccharide lipid A; D-Malate; Mercury charged 2; Protoheme; Methanesulfonate; 2',3'-Cyclic AMP.

Boundary reactions, extracellular space, leaves the system: 2',3'-Cyclic GMP; 2',3'-Cyclic UMP; Sulfoacetate; Butanesulfonate; Ethanesulfonate; Tyramine; IMP; Fe(III)hydoxamate, unloaded; 2,3-diaminopropionate; Cadmium; Enterochelin; Ferrichrome minus Fe(III); Cys Gly; N,N'-diacetylchitobiose; GMP; Hydrogen peroxide; UMP; Pyridoxamine; Fructoselysine; Phosphoethanolamine KDO(2)-lipid (A); Hepta-acylated core oligosaccharide lipid A (E. coli); Ethanolamine; Hexadecanoate (n-C16:0); D-Glucarate; D-Alanine; D-Mannitol; Maltose; (R)-Pantothenate; L-Asparagine; Citrate; Nitrite; D-Glucosamine; Myo-Inositol; L-Phenylalanine; L-Threonine; Uridine; Dodecanoate (n-C12:0); Alpha-D-Ribose 5-phosphate; Glycerol 2-phosphate; Hepta-acylated KDO(2)-lipid (A); CMP; Maltohexaose; Cytosine; Ethanol; Sn-Glycero-3-phosphoethanolamine; Phenylacetaldehyde; L-Histidine; Dimethyl sulfoxide; (S)-Propane-1,2-diol; Phenylpropanoate; N-Acetyl-D-glucosamine 1-phosphate; Galactitol; D-Glucuronate 1-phosphate; L-Threonine O-3-phosphate; Formaldehyde; Pyridoxine; N-Acetyl-D-galactosamine; Sulfur dioxide; Dimethyl sulfide; N-Acetyl-D-galactosamine 1-phosphate; Hydrogen cyanide; Phosphotyrosine; UDP-N-acetyl-D-glucosamine; UDP-N-acetyl-D-galactosamine; UDPglucose; UDPgalactose; UDP-D-glucuronate; 1,4-alpha-D-glucan; O-Phospho-L-serine; Xanthosine 5'-phosphate; DAMP; DIMP C10H12N4O7P; Thiocyanate; Ferric 2,3-dihydroxybenzoylserine; Ferroxamine minus Fe(3); Sn-Glycero-3-phosphocholine; Glycerophosphoglycerol; Sn-Glycero-3-phospho-1-inositol; Glycerophosphoserine; Phenethylamine; 3,4-Dihydroxyphenylacetaldehyde; L-Cysteine; Guanosine; Orotate; 2(alpha-D-Mannosyl)-D-glycerate; L-methionine-R-sulfoxide; DGMP; 4-Hydroxyphenylacetaldehyde; 3-(3-hydroxy-phenyl)propionate; D-Mannose 6-phosphate; Thiosulfate; Nitrous oxide; Maltotetraose; D-Alanyl-D-alanine; DTMP; Lipoate; Pyridoxal; D-Glucose 1-phosphate; L-Prolinylglycine; Beta D-Galactose; DUMP; (R)-Propane-1,2-diol; Superoxide anion; Alpha-D-Galactose 1-phosphate; DCMP; 2',3'-Cyclic CMP; 3 CMP; Urate; Shikimate; Coprogen unloaded (no Fe(III)); Silver; D-Cysteine; O-Acetyl-L-serine; Cu+; Aerobactin minus Fe3; Dopamine; D-tartrate; L-Galactonate; L-Homoserine; D-Carnitine; L-alanine-D-glutamate-meso-2,6-diaminoheptanedioate-D-alanine; 5-Dehydro-D-gluconate; L-alanine-D-glutamate-meso-2,6-diaminoheptanedioate; Psicoselysine; N-Acetyl-D-glucosamine(anhydrous)N-Acetylmuramic acid; Propanal; L-alanine-D-glutamate; 5-Methylthio-D-ribose; L-alanine-L-glutamate; Tetracycline; Minocycline; Arbutin; D-Xylonate; (2R,4S)-2-methyl-2,3,3,4-tetrahydroxytetrahydrofuran; Doxorubicin; 2,3-Dihydroxypropane-1-sulfonate; Cesium ion; Fusidic acid; Methylphosphonic acid; Chloramphenicol; Novobiocin; 2 Deoxy D glucose; Sulphoquinovose; 4-aminobenzoyl-glutamate; Rifampin; 1-O-methyl-Beta-D-glucuronate; Quinate; 3-Hydroxypropanoate.